Organism: Homo sapiens

Pathways:
Cardiolipin Biosynthesis CL(20:4(5Z,8Z,11Z,14Z)/20:4(5Z,8Z,11Z,14Z)/22:5(4Z,7Z,10Z,13Z,16Z)/20:4(5Z,8Z,11Z,14Z)) (SMP29713); Cardiolipin Biosynthesis CL(20:4(5Z,8Z,11Z,14Z)/20:4(5Z,8Z,11Z,14Z)/22:5(4Z,7Z,10Z,13Z,16Z)/22:5(4Z,7Z,10Z,13Z,16Z)) (SMP29714); Cardiolipin Biosynthesis CL(20:4(5Z,8Z,11Z,14Z)/20:4(5Z,8Z,11Z,14Z)/22:5(4Z,7Z,10Z,13Z,16Z)/22:5(7Z,10Z,13Z,16Z,19Z)) (SMP29715); Cardiolipin Biosynthesis CL(20:4(5Z,8Z,11Z,14Z)/20:4(5Z,8Z,11Z,14Z)/22:5(4Z,7Z,10Z,13Z,16Z)/22:6(4Z,7Z,10Z,13Z,16Z,19Z)) (SMP29716); Cardiolipin Biosynthesis CL(20:4(5Z,8Z,11Z,14Z)/20:4(5Z,8Z,11Z,14Z)/22:5(7Z,10Z,13Z,16Z,19Z)/16:0) (SMP29717); Cardiolipin Biosynthesis CL(20:4(5Z,8Z,11Z,14Z)/20:4(5Z,8Z,11Z,14Z)/22:5(7Z,10Z,13Z,16Z,19Z)/16:1(9Z)) (SMP29718); Cardiolipin Biosynthesis CL(20:4(5Z,8Z,11Z,14Z)/20:4(5Z,8Z,11Z,14Z)/22:5(7Z,10Z,13Z,16Z,19Z)/18:0) (SMP29719); Cardiolipin Biosynthesis CL(20:4(5Z,8Z,11Z,14Z)/20:4(5Z,8Z,11Z,14Z)/22:5(7Z,10Z,13Z,16Z,19Z)/18:1(11Z)) (SMP29720); Cardiolipin Biosynthesis CL(20:4(5Z,8Z,11Z,14Z)/20:4(5Z,8Z,11Z,14Z)/22:5(7Z,10Z,13Z,16Z,19Z)/18:1(9Z)) (SMP29721); Cardiolipin Biosynthesis CL(20:4(5Z,8Z,11Z,14Z)/20:4(5Z,8Z,11Z,14Z)/22:5(7Z,10Z,13Z,16Z,19Z)/18:2(9Z,12Z)) (SMP29722); Cardiolipin Biosynthesis CL(20:4(5Z,8Z,11Z,14Z)/20:4(5Z,8Z,11Z,14Z)/22:5(7Z,10Z,13Z,16Z,19Z)/20:4(5Z,8Z,11Z,14Z)) (SMP29723); Cardiolipin Biosynthesis CL(20:4(5Z,8Z,11Z,14Z)/20:4(5Z,8Z,11Z,14Z)/22:5(7Z,10Z,13Z,16Z,19Z)/22:5(4Z,7Z,10Z,13Z,16Z)) (SMP29724); Cardiolipin Biosynthesis CL(20:4(5Z,8Z,11Z,14Z)/20:4(5Z,8Z,11Z,14Z)/22:5(7Z,10Z,13Z,16Z,19Z)/22:5(7Z,10Z,13Z,16Z,19Z)) (SMP29725); Cardiolipin Biosynthesis CL(20:4(5Z,8Z,11Z,14Z)/20:4(5Z,8Z,11Z,14Z)/22:5(7Z,10Z,13Z,16Z,19Z)/22:6(4Z,7Z,10Z,13Z,16Z,19Z)) (SMP29726); Cardiolipin Biosynthesis CL(20:4(5Z,8Z,11Z,14Z)/20:4(5Z,8Z,11Z,14Z)/22:6(4Z,7Z,10Z,13Z,16Z,19Z)/16:0) (SMP29727); Cardiolipin Biosynthesis CL(20:4(5Z,8Z,11Z,14Z)/20:4(5Z,8Z,11Z,14Z)/22:6(4Z,7Z,10Z,13Z,16Z,19Z)/16:1(9Z)) (SMP29728); Cardiolipin Biosynthesis CL(20:4(5Z,8Z,11Z,14Z)/20:4(5Z,8Z,11Z,14Z)/22:6(4Z,7Z,10Z,13Z,16Z,19Z)/18:0) (SMP29729); Cardiolipin Biosynthesis CL(20:4(5Z,8Z,11Z,14Z)/20:4(5Z,8Z,11Z,14Z)/22:6(4Z,7Z,10Z,13Z,16Z,19Z)/18:1(11Z)) (SMP29730); Cardiolipin Biosynthesis CL(20:4(5Z,8Z,11Z,14Z)/20:4(5Z,8Z,11Z,14Z)/22:6(4Z,7Z,10Z,13Z,16Z,19Z)/18:1(9Z)) (SMP29732); Cardiolipin Biosynthesis CL(20:4(5Z,8Z,11Z,14Z)/20:4(5Z,8Z,11Z,14Z)/22:6(4Z,7Z,10Z,13Z,16Z,19Z)/18:2(9Z,12Z)) (SMP29733); Cardiolipin Biosynthesis CL(20:4(5Z,8Z,11Z,14Z)/20:4(5Z,8Z,11Z,14Z)/22:6(4Z,7Z,10Z,13Z,16Z,19Z)/20:4(5Z,8Z,11Z,14Z)) (SMP29734); Cardiolipin Biosynthesis CL(20:4(5Z,8Z,11Z,14Z)/20:4(5Z,8Z,11Z,14Z)/22:6(4Z,7Z,10Z,13Z,16Z,19Z)/22:5(4Z,7Z,10Z,13Z,16Z)) (SMP29735); Cardiolipin Biosynthesis CL(20:4(5Z,8Z,11Z,14Z)/20:4(5Z,8Z,11Z,14Z)/22:6(4Z,7Z,10Z,13Z,16Z,19Z)/22:5(7Z,10Z,13Z,16Z,19Z)) (SMP29736); Cardiolipin Biosynthesis CL(20:4(5Z,8Z,11Z,14Z)/20:4(5Z,8Z,11Z,14Z)/22:6(4Z,7Z,10Z,13Z,16Z,19Z)/22:6(4Z,7Z,10Z,13Z,16Z,19Z)) (SMP29737); Cardiolipin Biosynthesis CL(20:4(5Z,8Z,11Z,14Z)/20:4(8Z,11Z,14Z,17Z)/18:2(9Z,12Z)/16:0) (SMP29738); Cardiolipin Biosynthesis CL(20:4(5Z,8Z,11Z,14Z)/22:5(4Z,7Z,10Z,13Z,16Z)/20:4(5Z,8Z,11Z,14Z)/22:5(4Z,7Z,10Z,13Z,16Z)) (SMP29739); Cardiolipin Biosynthesis CL(20:4(5Z,8Z,11Z,14Z)/22:5(4Z,7Z,10Z,13Z,16Z)/20:4(5Z,8Z,11Z,14Z)/22:5(7Z,10Z,13Z,16Z,19Z)) (SMP29740); Cardiolipin Biosynthesis CL(20:4(5Z,8Z,11Z,14Z)/22:5(4Z,7Z,10Z,13Z,16Z)/20:4(5Z,8Z,11Z,14Z)/22:6(4Z,7Z,10Z,13Z,16Z,19Z)) (SMP29741); Cardiolipin Biosynthesis CL(20:4(5Z,8Z,11Z,14Z)/22:5(4Z,7Z,10Z,13Z,16Z)/22:5(4Z,7Z,10Z,13Z,16Z)/16:0) (SMP29742); Cardiolipin Biosynthesis CL(20:4(5Z,8Z,11Z,14Z)/22:5(4Z,7Z,10Z,13Z,16Z)/22:5(4Z,7Z,10Z,13Z,16Z)/16:1(9Z)) (SMP29743); Cardiolipin Biosynthesis CL(20:4(5Z,8Z,11Z,14Z)/22:5(4Z,7Z,10Z,13Z,16Z)/22:5(4Z,7Z,10Z,13Z,16Z)/18:0) (SMP29744); Cardiolipin Biosynthesis CL(20:4(5Z,8Z,11Z,14Z)/22:5(4Z,7Z,10Z,13Z,16Z)/22:5(4Z,7Z,10Z,13Z,16Z)/18:1(11Z)) (SMP29745); Cardiolipin Biosynthesis CL(20:4(5Z,8Z,11Z,14Z)/22:5(4Z,7Z,10Z,13Z,16Z)/22:5(4Z,7Z,10Z,13Z,16Z)/18:1(9Z)) (SMP29746); Cardiolipin Biosynthesis CL(20:4(5Z,8Z,11Z,14Z)/22:5(4Z,7Z,10Z,13Z,16Z)/22:5(4Z,7Z,10Z,13Z,16Z)/18:2(9Z,12Z)) (SMP29747); Cardiolipin Biosynthesis CL(20:4(5Z,8Z,11Z,14Z)/22:5(4Z,7Z,10Z,13Z,16Z)/22:5(4Z,7Z,10Z,13Z,16Z)/20:4(5Z,8Z,11Z,14Z)) (SMP29748); Cardiolipin Biosynthesis CL(20:4(5Z,8Z,11Z,14Z)/22:5(4Z,7Z,10Z,13Z,16Z)/22:5(4Z,7Z,10Z,13Z,16Z)/22:5(4Z,7Z,10Z,13Z,16Z)) (SMP29749); Cardiolipin Biosynthesis CL(20:4(5Z,8Z,11Z,14Z)/22:5(4Z,7Z,10Z,13Z,16Z)/22:5(4Z,7Z,10Z,13Z,16Z)/22:5(7Z,10Z,13Z,16Z,19Z)) (SMP29750); Cardiolipin Biosynthesis CL(20:4(5Z,8Z,11Z,14Z)/22:5(4Z,7Z,10Z,13Z,16Z)/22:5(4Z,7Z,10Z,13Z,16Z)/22:6(4Z,7Z,10Z,13Z,16Z,19Z)) (SMP29751); Cardiolipin Biosynthesis CL(20:4(5Z,8Z,11Z,14Z)/22:5(4Z,7Z,10Z,13Z,16Z)/22:5(7Z,10Z,13Z,16Z,19Z)/16:0) (SMP29752); Cardiolipin Biosynthesis CL(20:4(5Z,8Z,11Z,14Z)/22:5(4Z,7Z,10Z,13Z,16Z)/22:5(7Z,10Z,13Z,16Z,19Z)/16:1(9Z)) (SMP29753); Cardiolipin Biosynthesis CL(20:4(5Z,8Z,11Z,14Z)/22:5(4Z,7Z,10Z,13Z,16Z)/22:5(7Z,10Z,13Z,16Z,19Z)/18:0) (SMP29754); Cardiolipin Biosynthesis CL(20:4(5Z,8Z,11Z,14Z)/22:5(4Z,7Z,10Z,13Z,16Z)/22:5(7Z,10Z,13Z,16Z,19Z)/18:1(11Z)) (SMP29755); Cardiolipin Biosynthesis CL(20:4(5Z,8Z,11Z,14Z)/22:5(4Z,7Z,10Z,13Z,16Z)/22:5(7Z,10Z,13Z,16Z,19Z)/18:1(9Z)) (SMP29756); Cardiolipin Biosynthesis CL(20:4(5Z,8Z,11Z,14Z)/22:5(4Z,7Z,10Z,13Z,16Z)/22:5(7Z,10Z,13Z,16Z,19Z)/18:2(9Z,12Z)) (SMP29757); Cardiolipin Biosynthesis CL(20:4(5Z,8Z,11Z,14Z)/22:5(4Z,7Z,10Z,13Z,16Z)/22:5(7Z,10Z,13Z,16Z,19Z)/20:4(5Z,8Z,11Z,14Z)) (SMP29758); Cardiolipin Biosynthesis CL(20:4(5Z,8Z,11Z,14Z)/22:5(4Z,7Z,10Z,13Z,16Z)/22:5(7Z,10Z,13Z,16Z,19Z)/22:5(4Z,7Z,10Z,13Z,16Z)) (SMP29759); Cardiolipin Biosynthesis CL(20:4(5Z,8Z,11Z,14Z)/22:5(4Z,7Z,10Z,13Z,16Z)/22:5(7Z,10Z,13Z,16Z,19Z)/22:5(7Z,10Z,13Z,16Z,19Z)) (SMP29760); Cardiolipin Biosynthesis CL(20:4(5Z,8Z,11Z,14Z)/22:5(4Z,7Z,10Z,13Z,16Z)/22:5(7Z,10Z,13Z,16Z,19Z)/22:6(4Z,7Z,10Z,13Z,16Z,19Z)) (SMP29761); Cardiolipin Biosynthesis CL(20:4(5Z,8Z,11Z,14Z)/22:5(4Z,7Z,10Z,13Z,16Z)/22:6(4Z,7Z,10Z,13Z,16Z,19Z)/20:4(5Z,8Z,11Z,14Z)) (SMP29762); Cardiolipin Biosynthesis CL(20:4(5Z,8Z,11Z,14Z)/22:5(4Z,7Z,10Z,13Z,16Z)/22:6(4Z,7Z,10Z,13Z,16Z,19Z)/22:5(4Z,7Z,10Z,13Z,16Z)) (SMP29763); Cardiolipin Biosynthesis CL(20:4(5Z,8Z,11Z,14Z)/22:5(4Z,7Z,10Z,13Z,16Z)/22:6(4Z,7Z,10Z,13Z,16Z,19Z)/22:5(7Z,10Z,13Z,16Z,19Z)) (SMP29764); Cardiolipin Biosynthesis CL(20:4(5Z,8Z,11Z,14Z)/22:5(4Z,7Z,10Z,13Z,16Z)/22:6(4Z,7Z,10Z,13Z,16Z,19Z)/22:6(4Z,7Z,10Z,13Z,16Z,19Z)) (SMP29765); Cardiolipin Biosynthesis CL(20:4(5Z,8Z,11Z,14Z)/22:5(7Z,10Z,13Z,16Z,19Z)/20:4(5Z,8Z,11Z,14Z)/22:5(7Z,10Z,13Z,16Z,19Z)) (SMP29766); Cardiolipin Biosynthesis CL(20:4(5Z,8Z,11Z,14Z)/22:5(7Z,10Z,13Z,16Z,19Z)/20:4(5Z,8Z,11Z,14Z)/22:6(4Z,7Z,10Z,13Z,16Z,19Z)) (SMP29767); Cardiolipin Biosynthesis CL(20:4(5Z,8Z,11Z,14Z)/22:5(7Z,10Z,13Z,16Z,19Z)/22:5(4Z,7Z,10Z,13Z,16Z)/16:0) (SMP29768); Cardiolipin Biosynthesis CL(20:4(5Z,8Z,11Z,14Z)/22:5(7Z,10Z,13Z,16Z,19Z)/22:5(4Z,7Z,10Z,13Z,16Z)/16:1(9Z)) (SMP29769); Cardiolipin Biosynthesis CL(20:4(5Z,8Z,11Z,14Z)/22:5(7Z,10Z,13Z,16Z,19Z)/22:5(4Z,7Z,10Z,13Z,16Z)/18:0) (SMP29770); Cardiolipin Biosynthesis CL(20:4(5Z,8Z,11Z,14Z)/22:5(7Z,10Z,13Z,16Z,19Z)/22:5(4Z,7Z,10Z,13Z,16Z)/18:1(11Z)) (SMP29771); Cardiolipin Biosynthesis CL(20:4(5Z,8Z,11Z,14Z)/22:5(7Z,10Z,13Z,16Z,19Z)/22:5(4Z,7Z,10Z,13Z,16Z)/18:1(9Z)) (SMP29772); Cardiolipin Biosynthesis CL(20:4(5Z,8Z,11Z,14Z)/22:5(7Z,10Z,13Z,16Z,19Z)/22:5(4Z,7Z,10Z,13Z,16Z)/18:2(9Z,12Z)) (SMP29773); Cardiolipin Biosynthesis CL(20:4(5Z,8Z,11Z,14Z)/22:5(7Z,10Z,13Z,16Z,19Z)/22:5(4Z,7Z,10Z,13Z,16Z)/20:4(5Z,8Z,11Z,14Z)) (SMP29774); Cardiolipin Biosynthesis CL(20:4(5Z,8Z,11Z,14Z)/22:5(7Z,10Z,13Z,16Z,19Z)/22:5(4Z,7Z,10Z,13Z,16Z)/22:5(4Z,7Z,10Z,13Z,16Z)) (SMP29775); Cardiolipin Biosynthesis CL(20:4(5Z,8Z,11Z,14Z)/22:5(7Z,10Z,13Z,16Z,19Z)/22:5(4Z,7Z,10Z,13Z,16Z)/22:5(7Z,10Z,13Z,16Z,19Z)) (SMP29776); Cardiolipin Biosynthesis CL(20:4(5Z,8Z,11Z,14Z)/22:5(7Z,10Z,13Z,16Z,19Z)/22:5(4Z,7Z,10Z,13Z,16Z)/22:6(4Z,7Z,10Z,13Z,16Z,19Z)) (SMP29777); Cardiolipin Biosynthesis CL(20:4(5Z,8Z,11Z,14Z)/22:5(7Z,10Z,13Z,16Z,19Z)/22:5(7Z,10Z,13Z,16Z,19Z)/16:0) (SMP29778); Cardiolipin Biosynthesis CL(20:4(5Z,8Z,11Z,14Z)/22:5(7Z,10Z,13Z,16Z,19Z)/22:5(7Z,10Z,13Z,16Z,19Z)/16:1(9Z)) (SMP29779); Cardiolipin Biosynthesis CL(20:4(5Z,8Z,11Z,14Z)/22:5(7Z,10Z,13Z,16Z,19Z)/22:5(7Z,10Z,13Z,16Z,19Z)/18:0) (SMP29780); Cardiolipin Biosynthesis CL(20:4(5Z,8Z,11Z,14Z)/22:5(7Z,10Z,13Z,16Z,19Z)/22:5(7Z,10Z,13Z,16Z,19Z)/18:1(11Z)) (SMP29781); Cardiolipin Biosynthesis CL(20:4(5Z,8Z,11Z,14Z)/22:5(7Z,10Z,13Z,16Z,19Z)/22:5(7Z,10Z,13Z,16Z,19Z)/18:1(9Z)) (SMP29782); Cardiolipin Biosynthesis CL(20:4(5Z,8Z,11Z,14Z)/22:5(7Z,10Z,13Z,16Z,19Z)/22:5(7Z,10Z,13Z,16Z,19Z)/18:2(9Z,12Z)) (SMP29783); Cardiolipin Biosynthesis CL(20:4(5Z,8Z,11Z,14Z)/22:5(7Z,10Z,13Z,16Z,19Z)/22:5(7Z,10Z,13Z,16Z,19Z)/20:4(5Z,8Z,11Z,14Z)) (SMP29784); Cardiolipin Biosynthesis CL(20:4(5Z,8Z,11Z,14Z)/22:5(7Z,10Z,13Z,16Z,19Z)/22:5(7Z,10Z,13Z,16Z,19Z)/22:5(4Z,7Z,10Z,13Z,16Z)) (SMP29785); Cardiolipin Biosynthesis CL(20:4(5Z,8Z,11Z,14Z)/22:5(7Z,10Z,13Z,16Z,19Z)/22:5(7Z,10Z,13Z,16Z,19Z)/22:5(7Z,10Z,13Z,16Z,19Z)) (SMP29786); Cardiolipin Biosynthesis CL(20:4(5Z,8Z,11Z,14Z)/22:5(7Z,10Z,13Z,16Z,19Z)/22:5(7Z,10Z,13Z,16Z,19Z)/22:6(4Z,7Z,10Z,13Z,16Z,19Z)) (SMP29787); Cardiolipin Biosynthesis CL(20:4(5Z,8Z,11Z,14Z)/22:5(7Z,10Z,13Z,16Z,19Z)/22:6(4Z,7Z,10Z,13Z,16Z,19Z)/20:4(5Z,8Z,11Z,14Z)) (SMP29788); Cardiolipin Biosynthesis CL(20:4(5Z,8Z,11Z,14Z)/22:5(7Z,10Z,13Z,16Z,19Z)/22:6(4Z,7Z,10Z,13Z,16Z,19Z)/22:5(4Z,7Z,10Z,13Z,16Z)) (SMP29789); Cardiolipin Biosynthesis CL(20:4(5Z,8Z,11Z,14Z)/22:5(7Z,10Z,13Z,16Z,19Z)/22:6(4Z,7Z,10Z,13Z,16Z,19Z)/22:5(7Z,10Z,13Z,16Z,19Z)) (SMP29790); Cardiolipin Biosynthesis CL(20:4(5Z,8Z,11Z,14Z)/22:5(7Z,10Z,13Z,16Z,19Z)/22:6(4Z,7Z,10Z,13Z,16Z,19Z)/22:6(4Z,7Z,10Z,13Z,16Z,19Z)) (SMP29791); Cardiolipin Biosynthesis CL(20:4(5Z,8Z,11Z,14Z)/22:6(4Z,7Z,10Z,13Z,16Z,19Z)/20:4(5Z,8Z,11Z,14Z)/22:6(4Z,7Z,10Z,13Z,16Z,19Z)) (SMP29792); Cardiolipin Biosynthesis CL(20:4(5Z,8Z,11Z,14Z)/22:6(4Z,7Z,10Z,13Z,16Z,19Z)/22:5(4Z,7Z,10Z,13Z,16Z)/20:4(5Z,8Z,11Z,14Z)) (SMP29793); Cardiolipin Biosynthesis CL(20:4(5Z,8Z,11Z,14Z)/22:6(4Z,7Z,10Z,13Z,16Z,19Z)/22:5(4Z,7Z,10Z,13Z,16Z)/22:5(4Z,7Z,10Z,13Z,16Z)) (SMP29794); Cardiolipin Biosynthesis CL(20:4(5Z,8Z,11Z,14Z)/22:6(4Z,7Z,10Z,13Z,16Z,19Z)/22:5(4Z,7Z,10Z,13Z,16Z)/22:5(7Z,10Z,13Z,16Z,19Z)) (SMP29795); Cardiolipin Biosynthesis CL(20:4(5Z,8Z,11Z,14Z)/22:6(4Z,7Z,10Z,13Z,16Z,19Z)/22:5(4Z,7Z,10Z,13Z,16Z)/22:6(4Z,7Z,10Z,13Z,16Z,19Z)) (SMP29796); Cardiolipin Biosynthesis CL(20:4(5Z,8Z,11Z,14Z)/22:6(4Z,7Z,10Z,13Z,16Z,19Z)/22:5(7Z,10Z,13Z,16Z,19Z)/20:4(5Z,8Z,11Z,14Z)) (SMP29797); Cardiolipin Biosynthesis CL(20:4(5Z,8Z,11Z,14Z)/22:6(4Z,7Z,10Z,13Z,16Z,19Z)/22:5(7Z,10Z,13Z,16Z,19Z)/22:5(4Z,7Z,10Z,13Z,16Z)) (SMP29798); Cardiolipin Biosynthesis CL(20:4(5Z,8Z,11Z,14Z)/22:6(4Z,7Z,10Z,13Z,16Z,19Z)/22:5(7Z,10Z,13Z,16Z,19Z)/22:5(7Z,10Z,13Z,16Z,19Z)) (SMP29799); Cardiolipin Biosynthesis CL(20:4(5Z,8Z,11Z,14Z)/22:6(4Z,7Z,10Z,13Z,16Z,19Z)/22:5(7Z,10Z,13Z,16Z,19Z)/22:6(4Z,7Z,10Z,13Z,16Z,19Z)) (SMP29800); Cardiolipin Biosynthesis CL(20:4(5Z,8Z,11Z,14Z)/22:6(4Z,7Z,10Z,13Z,16Z,19Z)/22:6(4Z,7Z,10Z,13Z,16Z,19Z)/16:0) (SMP29801); Cardiolipin Biosynthesis CL(20:4(5Z,8Z,11Z,14Z)/22:6(4Z,7Z,10Z,13Z,16Z,19Z)/22:6(4Z,7Z,10Z,13Z,16Z,19Z)/16:1(9Z)) (SMP29802); Cardiolipin Biosynthesis CL(20:4(5Z,8Z,11Z,14Z)/22:6(4Z,7Z,10Z,13Z,16Z,19Z)/22:6(4Z,7Z,10Z,13Z,16Z,19Z)/18:0) (SMP29803); Cardiolipin Biosynthesis CL(20:4(5Z,8Z,11Z,14Z)/22:6(4Z,7Z,10Z,13Z,16Z,19Z)/22:6(4Z,7Z,10Z,13Z,16Z,19Z)/18:1(11Z)) (SMP29804); Cardiolipin Biosynthesis CL(20:4(5Z,8Z,11Z,14Z)/22:6(4Z,7Z,10Z,13Z,16Z,19Z)/22:6(4Z,7Z,10Z,13Z,16Z,19Z)/18:1(9Z)) (SMP29805); Cardiolipin Biosynthesis CL(20:4(5Z,8Z,11Z,14Z)/22:6(4Z,7Z,10Z,13Z,16Z,19Z)/22:6(4Z,7Z,10Z,13Z,16Z,19Z)/18:2(9Z,12Z)) (SMP29806); Cardiolipin Biosynthesis CL(20:4(5Z,8Z,11Z,14Z)/22:6(4Z,7Z,10Z,13Z,16Z,19Z)/22:6(4Z,7Z,10Z,13Z,16Z,19Z)/20:4(5Z,8Z,11Z,14Z)) (SMP29807); Cardiolipin Biosynthesis CL(20:4(5Z,8Z,11Z,14Z)/22:6(4Z,7Z,10Z,13Z,16Z,19Z)/22:6(4Z,7Z,10Z,13Z,16Z,19Z)/22:5(4Z,7Z,10Z,13Z,16Z)) (SMP29808); Cardiolipin Biosynthesis CL(20:4(5Z,8Z,11Z,14Z)/22:6(4Z,7Z,10Z,13Z,16Z,19Z)/22:6(4Z,7Z,10Z,13Z,16Z,19Z)/22:5(7Z,10Z,13Z,16Z,19Z)) (SMP29809); Cardiolipin Biosynthesis CL(20:4(5Z,8Z,11Z,14Z)/22:6(4Z,7Z,10Z,13Z,16Z,19Z)/22:6(4Z,7Z,10Z,13Z,16Z,19Z)/22:6(4Z,7Z,10Z,13Z,16Z,19Z)) (SMP29810); Cardiolipin Biosynthesis CL(20:4(8Z,11Z,14Z,17Z)/18:2(9Z,12Z)/18:2(9Z,12Z)/18:2(9Z,12Z)) (SMP29811); Cardiolipin Biosynthesis CL(20:4(8Z,11Z,14Z,17Z)/20:1(11Z)/18:2(9Z,12Z)/18:2(9Z,12Z)) (SMP29812); Cardiolipin Biosynthesis CL(20:4(8Z,11Z,14Z,17Z)/20:2(11Z,14Z)/18:2(9Z,12Z)/18:2(9Z,12Z)) (SMP29813); Cardiolipin Biosynthesis CL(20:4(8Z,11Z,14Z,17Z)/20:3(5Z,8Z,11Z)/18:2(9Z,12Z)/16:1(9Z)) (SMP29814); Cardiolipin Biosynthesis CL(20:4(8Z,11Z,14Z,17Z)/20:3(5Z,8Z,11Z)/18:2(9Z,12Z)/18:2(9Z,12Z)) (SMP29815); Cardiolipin Biosynthesis CL(20:4(8Z,11Z,14Z,17Z)/20:3(8Z,11Z,14Z)/18:2(9Z,12Z)/16:1(9Z)) (SMP29816); Cardiolipin Biosynthesis CL(20:4(8Z,11Z,14Z,17Z)/20:3(8Z,11Z,14Z)/18:2(9Z,12Z)/18:2(9Z,12Z)) (SMP29817); Cardiolipin Biosynthesis CL(20:4(8Z,11Z,14Z,17Z)/20:4(5Z,8Z,11Z,14Z)/18:2(9Z,12Z)/16:0) (SMP29818); Cardiolipin Biosynthesis CL(20:4(8Z,11Z,14Z,17Z)/20:4(8Z,11Z,14Z,17Z)/18:1(11Z)/18:1(11Z)) (SMP29819); Cardiolipin Biosynthesis CL(20:4(8Z,11Z,14Z,17Z)/20:4(8Z,11Z,14Z,17Z)/18:1(9Z)/18:1(9Z)) (SMP29820); Cardiolipin Biosynthesis CL(20:4(8Z,11Z,14Z,17Z)/20:4(8Z,11Z,14Z,17Z)/18:2(9Z,12Z)/16:0) (SMP29821); Cardiolipin Biosynthesis CL(22:5(4Z,7Z,10Z,13Z,16Z)/16:0/22:5(4Z,7Z,10Z,13Z,16Z)/16:0) (SMP29822); Cardiolipin Biosynthesis CL(22:5(4Z,7Z,10Z,13Z,16Z)/16:0/22:5(4Z,7Z,10Z,13Z,16Z)/16:1(9Z)) (SMP29823); Cardiolipin Biosynthesis CL(22:5(4Z,7Z,10Z,13Z,16Z)/16:0/22:5(4Z,7Z,10Z,13Z,16Z)/18:0) (SMP29824); Cardiolipin Biosynthesis CL(22:5(4Z,7Z,10Z,13Z,16Z)/16:0/22:5(4Z,7Z,10Z,13Z,16Z)/18:1(11Z)) (SMP29825); Cardiolipin Biosynthesis CL(22:5(4Z,7Z,10Z,13Z,16Z)/16:0/22:5(4Z,7Z,10Z,13Z,16Z)/18:1(9Z)) (SMP29826); Cardiolipin Biosynthesis CL(22:5(4Z,7Z,10Z,13Z,16Z)/16:0/22:5(4Z,7Z,10Z,13Z,16Z)/18:2(9Z,12Z)) (SMP29827); Cardiolipin Biosynthesis CL(22:5(4Z,7Z,10Z,13Z,16Z)/16:0/22:5(4Z,7Z,10Z,13Z,16Z)/20:4(5Z,8Z,11Z,14Z)) (SMP29828); Cardiolipin Biosynthesis CL(22:5(4Z,7Z,10Z,13Z,16Z)/16:0/22:5(4Z,7Z,10Z,13Z,16Z)/22:5(4Z,7Z,10Z,13Z,16Z)) (SMP29829); Cardiolipin Biosynthesis CL(22:5(4Z,7Z,10Z,13Z,16Z)/16:0/22:5(4Z,7Z,10Z,13Z,16Z)/22:5(7Z,10Z,13Z,16Z,19Z)) (SMP29830); Cardiolipin Biosynthesis CL(22:5(4Z,7Z,10Z,13Z,16Z)/16:0/22:5(4Z,7Z,10Z,13Z,16Z)/22:6(4Z,7Z,10Z,13Z,16Z,19Z)) (SMP29831); Cardiolipin Biosynthesis CL(22:5(4Z,7Z,10Z,13Z,16Z)/16:0/22:5(7Z,10Z,13Z,16Z,19Z)/16:0) (SMP29832); Cardiolipin Biosynthesis CL(22:5(4Z,7Z,10Z,13Z,16Z)/16:0/22:5(7Z,10Z,13Z,16Z,19Z)/16:1(9Z)) (SMP29833); Cardiolipin Biosynthesis CL(22:5(4Z,7Z,10Z,13Z,16Z)/16:0/22:5(7Z,10Z,13Z,16Z,19Z)/18:0) (SMP29834); Cardiolipin Biosynthesis CL(22:5(4Z,7Z,10Z,13Z,16Z)/16:0/22:5(7Z,10Z,13Z,16Z,19Z)/18:1(11Z)) (SMP29835); Cardiolipin Biosynthesis CL(22:5(4Z,7Z,10Z,13Z,16Z)/16:0/22:5(7Z,10Z,13Z,16Z,19Z)/18:1(9Z)) (SMP29836); Cardiolipin Biosynthesis CL(22:5(4Z,7Z,10Z,13Z,16Z)/16:0/22:5(7Z,10Z,13Z,16Z,19Z)/18:2(9Z,12Z)) (SMP29837); Cardiolipin Biosynthesis CL(22:5(4Z,7Z,10Z,13Z,16Z)/16:0/22:5(7Z,10Z,13Z,16Z,19Z)/20:4(5Z,8Z,11Z,14Z)) (SMP29838); Cardiolipin Biosynthesis CL(22:5(4Z,7Z,10Z,13Z,16Z)/16:0/22:5(7Z,10Z,13Z,16Z,19Z)/22:5(4Z,7Z,10Z,13Z,16Z)) (SMP29839); Cardiolipin Biosynthesis CL(22:5(4Z,7Z,10Z,13Z,16Z)/16:0/22:5(7Z,10Z,13Z,16Z,19Z)/22:5(7Z,10Z,13Z,16Z,19Z)) (SMP29840); Cardiolipin Biosynthesis CL(22:5(4Z,7Z,10Z,13Z,16Z)/16:0/22:5(7Z,10Z,13Z,16Z,19Z)/22:6(4Z,7Z,10Z,13Z,16Z,19Z)) (SMP29841); Cardiolipin Biosynthesis CL(22:5(4Z,7Z,10Z,13Z,16Z)/16:0/22:6(4Z,7Z,10Z,13Z,16Z,19Z)/16:0) (SMP29842); Cardiolipin Biosynthesis CL(22:5(4Z,7Z,10Z,13Z,16Z)/16:0/22:6(4Z,7Z,10Z,13Z,16Z,19Z)/22:5(4Z,7Z,10Z,13Z,16Z)) (SMP29843); Cardiolipin Biosynthesis CL(22:5(4Z,7Z,10Z,13Z,16Z)/16:0/22:6(4Z,7Z,10Z,13Z,16Z,19Z)/22:5(7Z,10Z,13Z,16Z,19Z)) (SMP29844); Cardiolipin Biosynthesis CL(22:5(4Z,7Z,10Z,13Z,16Z)/16:0/22:6(4Z,7Z,10Z,13Z,16Z,19Z)/22:6(4Z,7Z,10Z,13Z,16Z,19Z)) (SMP29845); Cardiolipin Biosynthesis CL(22:5(4Z,7Z,10Z,13Z,16Z)/16:1(9Z)/22:5(4Z,7Z,10Z,13Z,16Z)/16:1(9Z)) (SMP29846); Cardiolipin Biosynthesis CL(22:5(4Z,7Z,10Z,13Z,16Z)/16:1(9Z)/22:5(4Z,7Z,10Z,13Z,16Z)/18:1(11Z)) (SMP29847); Cardiolipin Biosynthesis CL(22:5(4Z,7Z,10Z,13Z,16Z)/16:1(9Z)/22:5(4Z,7Z,10Z,13Z,16Z)/18:1(9Z)) (SMP29848); Cardiolipin Biosynthesis CL(22:5(4Z,7Z,10Z,13Z,16Z)/16:1(9Z)/22:5(4Z,7Z,10Z,13Z,16Z)/18:2(9Z,12Z)) (SMP29849); Cardiolipin Biosynthesis CL(22:5(4Z,7Z,10Z,13Z,16Z)/16:1(9Z)/22:5(4Z,7Z,10Z,13Z,16Z)/20:4(5Z,8Z,11Z,14Z)) (SMP29850); Cardiolipin Biosynthesis CL(22:5(4Z,7Z,10Z,13Z,16Z)/16:1(9Z)/22:5(4Z,7Z,10Z,13Z,16Z)/22:5(4Z,7Z,10Z,13Z,16Z)) (SMP29851); Cardiolipin Biosynthesis CL(22:5(4Z,7Z,10Z,13Z,16Z)/16:1(9Z)/22:5(4Z,7Z,10Z,13Z,16Z)/22:5(7Z,10Z,13Z,16Z,19Z)) (SMP29852); Cardiolipin Biosynthesis CL(22:5(4Z,7Z,10Z,13Z,16Z)/16:1(9Z)/22:5(4Z,7Z,10Z,13Z,16Z)/22:6(4Z,7Z,10Z,13Z,16Z,19Z)) (SMP29853); Cardiolipin Biosynthesis CL(22:5(4Z,7Z,10Z,13Z,16Z)/16:1(9Z)/22:5(7Z,10Z,13Z,16Z,19Z)/16:0) (SMP29854); Cardiolipin Biosynthesis CL(22:5(4Z,7Z,10Z,13Z,16Z)/16:1(9Z)/22:5(7Z,10Z,13Z,16Z,19Z)/16:1(9Z)) (SMP29855); Cardiolipin Biosynthesis CL(22:5(4Z,7Z,10Z,13Z,16Z)/16:1(9Z)/22:5(7Z,10Z,13Z,16Z,19Z)/18:0) (SMP29856); Cardiolipin Biosynthesis CL(22:5(4Z,7Z,10Z,13Z,16Z)/16:1(9Z)/22:5(7Z,10Z,13Z,16Z,19Z)/18:1(11Z)) (SMP29857); Cardiolipin Biosynthesis CL(22:5(4Z,7Z,10Z,13Z,16Z)/16:1(9Z)/22:5(7Z,10Z,13Z,16Z,19Z)/18:1(9Z)) (SMP29858); Cardiolipin Biosynthesis CL(22:5(4Z,7Z,10Z,13Z,16Z)/16:1(9Z)/22:5(7Z,10Z,13Z,16Z,19Z)/18:2(9Z,12Z)) (SMP29859); Cardiolipin Biosynthesis CL(22:5(4Z,7Z,10Z,13Z,16Z)/16:1(9Z)/22:5(7Z,10Z,13Z,16Z,19Z)/20:4(5Z,8Z,11Z,14Z)) (SMP29860); Cardiolipin Biosynthesis CL(22:5(4Z,7Z,10Z,13Z,16Z)/16:1(9Z)/22:5(7Z,10Z,13Z,16Z,19Z)/22:5(4Z,7Z,10Z,13Z,16Z)) (SMP29861); Cardiolipin Biosynthesis CL(22:5(4Z,7Z,10Z,13Z,16Z)/16:1(9Z)/22:5(7Z,10Z,13Z,16Z,19Z)/22:5(7Z,10Z,13Z,16Z,19Z)) (SMP29862); Cardiolipin Biosynthesis CL(22:5(4Z,7Z,10Z,13Z,16Z)/16:1(9Z)/22:5(7Z,10Z,13Z,16Z,19Z)/22:6(4Z,7Z,10Z,13Z,16Z,19Z)) (SMP29863); Cardiolipin Biosynthesis CL(22:5(4Z,7Z,10Z,13Z,16Z)/16:1(9Z)/22:6(4Z,7Z,10Z,13Z,16Z,19Z)/16:1(9Z)) (SMP29864); Cardiolipin Biosynthesis CL(22:5(4Z,7Z,10Z,13Z,16Z)/16:1(9Z)/22:6(4Z,7Z,10Z,13Z,16Z,19Z)/22:5(4Z,7Z,10Z,13Z,16Z)) (SMP29865); Cardiolipin Biosynthesis CL(22:5(4Z,7Z,10Z,13Z,16Z)/16:1(9Z)/22:6(4Z,7Z,10Z,13Z,16Z,19Z)/22:5(7Z,10Z,13Z,16Z,19Z)) (SMP29866); Cardiolipin Biosynthesis CL(22:5(4Z,7Z,10Z,13Z,16Z)/16:1(9Z)/22:6(4Z,7Z,10Z,13Z,16Z,19Z)/22:6(4Z,7Z,10Z,13Z,16Z,19Z)) (SMP29867); Cardiolipin Biosynthesis CL(22:5(4Z,7Z,10Z,13Z,16Z)/18:0/22:5(4Z,7Z,10Z,13Z,16Z)/16:1(9Z)) (SMP29868); Cardiolipin Biosynthesis CL(22:5(4Z,7Z,10Z,13Z,16Z)/18:0/22:5(4Z,7Z,10Z,13Z,16Z)/18:0) (SMP29869); Cardiolipin Biosynthesis CL(22:5(4Z,7Z,10Z,13Z,16Z)/18:0/22:5(4Z,7Z,10Z,13Z,16Z)/18:1(11Z)) (SMP29870); Cardiolipin Biosynthesis CL(22:5(4Z,7Z,10Z,13Z,16Z)/18:0/22:5(4Z,7Z,10Z,13Z,16Z)/18:1(9Z)) (SMP29871); Cardiolipin Biosynthesis CL(22:5(4Z,7Z,10Z,13Z,16Z)/18:0/22:5(4Z,7Z,10Z,13Z,16Z)/18:2(9Z,12Z)) (SMP29872); Cardiolipin Biosynthesis CL(22:5(4Z,7Z,10Z,13Z,16Z)/18:0/22:5(4Z,7Z,10Z,13Z,16Z)/20:4(5Z,8Z,11Z,14Z)) (SMP29873); Cardiolipin Biosynthesis CL(22:5(4Z,7Z,10Z,13Z,16Z)/18:0/22:5(4Z,7Z,10Z,13Z,16Z)/22:5(4Z,7Z,10Z,13Z,16Z)) (SMP29874); Cardiolipin Biosynthesis CL(22:5(4Z,7Z,10Z,13Z,16Z)/18:0/22:5(4Z,7Z,10Z,13Z,16Z)/22:5(7Z,10Z,13Z,16Z,19Z)) (SMP29875); Cardiolipin Biosynthesis CL(22:5(4Z,7Z,10Z,13Z,16Z)/18:0/22:5(4Z,7Z,10Z,13Z,16Z)/22:6(4Z,7Z,10Z,13Z,16Z,19Z)) (SMP29876); Cardiolipin Biosynthesis CL(22:5(4Z,7Z,10Z,13Z,16Z)/18:0/22:5(7Z,10Z,13Z,16Z,19Z)/16:0) (SMP29877); Cardiolipin Biosynthesis CL(22:5(4Z,7Z,10Z,13Z,16Z)/18:0/22:5(7Z,10Z,13Z,16Z,19Z)/16:1(9Z)) (SMP29878); Cardiolipin Biosynthesis CL(22:5(4Z,7Z,10Z,13Z,16Z)/18:0/22:5(7Z,10Z,13Z,16Z,19Z)/18:0) (SMP29879); Cardiolipin Biosynthesis CL(22:5(4Z,7Z,10Z,13Z,16Z)/18:0/22:5(7Z,10Z,13Z,16Z,19Z)/18:1(11Z)) (SMP29880); Cardiolipin Biosynthesis CL(22:5(4Z,7Z,10Z,13Z,16Z)/18:0/22:5(7Z,10Z,13Z,16Z,19Z)/18:1(9Z)) (SMP29881); Cardiolipin Biosynthesis CL(22:5(4Z,7Z,10Z,13Z,16Z)/18:0/22:5(7Z,10Z,13Z,16Z,19Z)/18:2(9Z,12Z)) (SMP29882); Cardiolipin Biosynthesis CL(22:5(4Z,7Z,10Z,13Z,16Z)/18:0/22:5(7Z,10Z,13Z,16Z,19Z)/20:4(5Z,8Z,11Z,14Z)) (SMP29883); Cardiolipin Biosynthesis CL(22:5(4Z,7Z,10Z,13Z,16Z)/18:0/22:5(7Z,10Z,13Z,16Z,19Z)/22:5(4Z,7Z,10Z,13Z,16Z)) (SMP29884); Cardiolipin Biosynthesis CL(22:5(4Z,7Z,10Z,13Z,16Z)/18:0/22:5(7Z,10Z,13Z,16Z,19Z)/22:5(7Z,10Z,13Z,16Z,19Z)) (SMP29885); Cardiolipin Biosynthesis CL(22:5(4Z,7Z,10Z,13Z,16Z)/18:0/22:5(7Z,10Z,13Z,16Z,19Z)/22:6(4Z,7Z,10Z,13Z,16Z,19Z)) (SMP29886); Cardiolipin Biosynthesis CL(22:5(4Z,7Z,10Z,13Z,16Z)/18:0/22:6(4Z,7Z,10Z,13Z,16Z,19Z)/18:0) (SMP29887); Cardiolipin Biosynthesis CL(22:5(4Z,7Z,10Z,13Z,16Z)/18:0/22:6(4Z,7Z,10Z,13Z,16Z,19Z)/22:5(4Z,7Z,10Z,13Z,16Z)) (SMP29888); Cardiolipin Biosynthesis CL(22:5(4Z,7Z,10Z,13Z,16Z)/18:0/22:6(4Z,7Z,10Z,13Z,16Z,19Z)/22:5(7Z,10Z,13Z,16Z,19Z)) (SMP29889); Cardiolipin Biosynthesis CL(22:5(4Z,7Z,10Z,13Z,16Z)/18:0/22:6(4Z,7Z,10Z,13Z,16Z,19Z)/22:6(4Z,7Z,10Z,13Z,16Z,19Z)) (SMP29890); Cardiolipin Biosynthesis CL(22:5(4Z,7Z,10Z,13Z,16Z)/18:1(11Z)/22:5(4Z,7Z,10Z,13Z,16Z)/18:1(11Z)) (SMP29891); Cardiolipin Biosynthesis CL(22:5(4Z,7Z,10Z,13Z,16Z)/18:1(11Z)/22:5(4Z,7Z,10Z,13Z,16Z)/18:1(9Z)) (SMP29892); Cardiolipin Biosynthesis CL(22:5(4Z,7Z,10Z,13Z,16Z)/18:1(11Z)/22:5(4Z,7Z,10Z,13Z,16Z)/18:2(9Z,12Z)) (SMP29893); Cardiolipin Biosynthesis CL(22:5(4Z,7Z,10Z,13Z,16Z)/18:1(11Z)/22:5(4Z,7Z,10Z,13Z,16Z)/20:4(5Z,8Z,11Z,14Z)) (SMP29894); Cardiolipin Biosynthesis CL(22:5(4Z,7Z,10Z,13Z,16Z)/18:1(11Z)/22:5(4Z,7Z,10Z,13Z,16Z)/22:5(4Z,7Z,10Z,13Z,16Z)) (SMP29895); Cardiolipin Biosynthesis CL(22:5(4Z,7Z,10Z,13Z,16Z)/18:1(11Z)/22:5(4Z,7Z,10Z,13Z,16Z)/22:5(7Z,10Z,13Z,16Z,19Z)) (SMP29896); Cardiolipin Biosynthesis CL(22:5(4Z,7Z,10Z,13Z,16Z)/18:1(11Z)/22:5(4Z,7Z,10Z,13Z,16Z)/22:6(4Z,7Z,10Z,13Z,16Z,19Z)) (SMP29897); Cardiolipin Biosynthesis CL(22:5(4Z,7Z,10Z,13Z,16Z)/18:1(11Z)/22:5(7Z,10Z,13Z,16Z,19Z)/16:0) (SMP29898); Cardiolipin Biosynthesis CL(22:5(4Z,7Z,10Z,13Z,16Z)/18:1(11Z)/22:5(7Z,10Z,13Z,16Z,19Z)/16:1(9Z)) (SMP29899); Cardiolipin Biosynthesis CL(22:5(4Z,7Z,10Z,13Z,16Z)/18:1(11Z)/22:5(7Z,10Z,13Z,16Z,19Z)/18:0) (SMP29900); Cardiolipin Biosynthesis CL(22:5(4Z,7Z,10Z,13Z,16Z)/18:1(11Z)/22:5(7Z,10Z,13Z,16Z,19Z)/18:1(11Z)) (SMP29901); Cardiolipin Biosynthesis CL(22:5(4Z,7Z,10Z,13Z,16Z)/18:1(11Z)/22:5(7Z,10Z,13Z,16Z,19Z)/18:1(9Z)) (SMP29902); Cardiolipin Biosynthesis CL(22:5(4Z,7Z,10Z,13Z,16Z)/18:1(11Z)/22:5(7Z,10Z,13Z,16Z,19Z)/18:2(9Z,12Z)) (SMP29903); Cardiolipin Biosynthesis CL(22:5(4Z,7Z,10Z,13Z,16Z)/18:1(11Z)/22:5(7Z,10Z,13Z,16Z,19Z)/20:4(5Z,8Z,11Z,14Z)) (SMP29904); Cardiolipin Biosynthesis CL(22:5(4Z,7Z,10Z,13Z,16Z)/18:1(11Z)/22:5(7Z,10Z,13Z,16Z,19Z)/22:5(4Z,7Z,10Z,13Z,16Z)) (SMP29905); Cardiolipin Biosynthesis CL(22:5(4Z,7Z,10Z,13Z,16Z)/18:1(11Z)/22:5(7Z,10Z,13Z,16Z,19Z)/22:5(7Z,10Z,13Z,16Z,19Z)) (SMP29906); Cardiolipin Biosynthesis CL(22:5(4Z,7Z,10Z,13Z,16Z)/18:1(11Z)/22:5(7Z,10Z,13Z,16Z,19Z)/22:6(4Z,7Z,10Z,13Z,16Z,19Z)) (SMP29907); Cardiolipin Biosynthesis CL(22:5(4Z,7Z,10Z,13Z,16Z)/18:1(11Z)/22:6(4Z,7Z,10Z,13Z,16Z,19Z)/18:1(11Z)) (SMP29908); Cardiolipin Biosynthesis CL(22:5(4Z,7Z,10Z,13Z,16Z)/18:1(11Z)/22:6(4Z,7Z,10Z,13Z,16Z,19Z)/18:1(9Z)) (SMP29909); Cardiolipin Biosynthesis CL(22:5(4Z,7Z,10Z,13Z,16Z)/18:1(11Z)/22:6(4Z,7Z,10Z,13Z,16Z,19Z)/22:5(4Z,7Z,10Z,13Z,16Z)) (SMP29910); Cardiolipin Biosynthesis CL(22:5(4Z,7Z,10Z,13Z,16Z)/18:1(11Z)/22:6(4Z,7Z,10Z,13Z,16Z,19Z)/22:5(7Z,10Z,13Z,16Z,19Z)) (SMP29911); Cardiolipin Biosynthesis CL(22:5(4Z,7Z,10Z,13Z,16Z)/18:1(11Z)/22:6(4Z,7Z,10Z,13Z,16Z,19Z)/22:6(4Z,7Z,10Z,13Z,16Z,19Z)) (SMP29912); Cardiolipin Biosynthesis CL(22:5(4Z,7Z,10Z,13Z,16Z)/18:1(9Z)/22:5(4Z,7Z,10Z,13Z,16Z)/18:1(9Z)) (SMP29913)

Protein: Glycerol-3-phosphate acyltransferase 1, mitochondrial (gene GPAM, UniProt Q9HCL2, HMDBP00838, locus 10q25.2); also called GPAT-1 (part 13 of 163)